One subsystem of Mada106 (Talon-Jost/SynCom), a genome-scale metabolic model of an organism or community that the file does not name: 8 reactions and 8 genes.

1. 4-hydroxybenzaldehyde:NAD+ oxidoreductase, EC 1.2.1.28
   H2O + NAD + p-Hydroxybenzaldehyde <-> 2 H+ + NADH + 4-Hydroxybenzoate  (cytosol)
   Genes: gnl_DSMZ_unitig_0_quiver_consensus_1021411_1022826 or gnl_DSMZ_unitig_0_quiver_consensus_1032980_1034398 or gnl_DSMZ_unitig_0_quiver_consensus_2459042_2457567 or gnl_DSMZ_unitig_0_quiver_consensus_2879809_2881311 or gnl_DSMZ_unitig_0_quiver_consensus_3071914_3070475
   KEGG R01293; MetaNetX MNXR105209

2. Benzaldehyde:NAD+ oxidoreductase, EC 1.2.1.29
   H2O + NAD + Benzaldehyde <-> 2 H+ + NADH + Benzoate  (cytosol)
   Genes: gnl_DSMZ_unitig_0_quiver_consensus_1021363_1022832 or gnl_DSMZ_unitig_0_quiver_consensus_1032980_1034398 or gnl_DSMZ_unitig_0_quiver_consensus_1567961_1566486 or gnl_DSMZ_unitig_0_quiver_consensus_2459042_2457567 or gnl_DSMZ_unitig_0_quiver_consensus_2879809_2881311 or gnl_DSMZ_unitig_0_quiver_consensus_3071914_3070475
   KEGG R01419, R01486; MetaNetX MNXR96365

3. Phenylethylalcohol:NAD+ oxidoreductase, EC 1.1.1.1
   NAD + 2-phenylethanol <-> H+ + NADH + alpha-Tolualdehyde  (cytosol)
   Genes: gnl_DSMZ_unitig_0_quiver_consensus_2879521_2878382
   KEGG R02611; MetaNetX MNXR95722

4. 4-Hydroxyphenylethanol:NAD+ oxidoreductase, EC 1.1.1.1
   NAD + Tyrosol <-> H+ + NADH + 4-Hydroxyphenylacetaldehyde  (cytosol)
   Genes: gnl_DSMZ_unitig_0_quiver_consensus_2879521_2878382
   KEGG R04304; MetaNetX MNXR108795

5. p-Methylbenzaldehyde:NADP+ oxidoreductase, EC 1.2.1.28
   H2O + NADP + p-Tolualdehyde <-> 2 H+ + NADPH + Toluate  (cytosol)
   Genes: gnl_DSMZ_unitig_0_quiver_consensus_1021411_1022826 or gnl_DSMZ_unitig_0_quiver_consensus_1032980_1034398 or gnl_DSMZ_unitig_0_quiver_consensus_2459042_2457567 or gnl_DSMZ_unitig_0_quiver_consensus_2879809_2881311
   KEGG R05289; MetaNetX MNXR109459

6. rxn03934, EC 1.2.1.28
   H2O + NADP + o-Tolualdehyde <-> 2 H+ + NADPH + o-Toluate  (cytosol)
   Genes: gnl_DSMZ_unitig_0_quiver_consensus_1021411_1022826 or gnl_DSMZ_unitig_0_quiver_consensus_1032980_1034398 or gnl_DSMZ_unitig_0_quiver_consensus_2459042_2457567 or gnl_DSMZ_unitig_0_quiver_consensus_2879809_2881311
   KEGG R05663; MetaNetX MNXR109745

7. rxn03935, EC 1.2.1.28
   H2O + NADP + m-Tolualdehyde <-> 2 H+ + NADPH + m-toluate  (cytosol)
   Genes: gnl_DSMZ_unitig_0_quiver_consensus_1021411_1022826 or gnl_DSMZ_unitig_0_quiver_consensus_1032980_1034398 or gnl_DSMZ_unitig_0_quiver_consensus_2459042_2457567 or gnl_DSMZ_unitig_0_quiver_consensus_2879809_2881311
   KEGG R05664; MetaNetX MNXR109746

8. 3-hydroxybenzaldehyde:NAD+ oxidoreductase, EC 1.2.1.28
   H2O + NAD + 3-Hydroxybenzaldehyde <-> 2 H+ + NADH + 3-Hydroxybenzoate  (cytosol)
   Genes: gnl_DSMZ_unitig_0_quiver_consensus_1021411_1022826 or gnl_DSMZ_unitig_0_quiver_consensus_1032980_1034398 or gnl_DSMZ_unitig_0_quiver_consensus_2459042_2457567 or gnl_DSMZ_unitig_0_quiver_consensus_2879809_2881311 or gnl_DSMZ_unitig_0_quiver_consensus_3071914_3070475
   KEGG R07667; MetaNetX MNXR111262

Genes: gnl_DSMZ_unitig_0_quiver_consensus_1021411_1022826, gnl_DSMZ_unitig_0_quiver_consensus_1032980_1034398, gnl_DSMZ_unitig_0_quiver_consensus_2459042_2457567, gnl_DSMZ_unitig_0_quiver_consensus_2879809_2881311, gnl_DSMZ_unitig_0_quiver_consensus_3071914_3070475, gnl_DSMZ_unitig_0_quiver_consensus_1021363_1022832, gnl_DSMZ_unitig_0_quiver_consensus_1567961_1566486, gnl_DSMZ_unitig_0_quiver_consensus_2879521_2878382

Subsystem: 3-chlorotoluene degradation II